Cardiolipin Biosynthesis CL(18:0/18:2(9Z,12Z)/18:1(9Z)/18:2(9Z,12Z)) (SMP0093689, PW094710)

Organism: Rattus norvegicus
Category: Metabolic

Summary:
Cardiolipin (CL) is an important component of the inner mitochondrial membrane where it constitutes about 20% of the total lipid composition. It is essential for the optimal function of numerous enzymes that are involved in mitochondrial energy metabolism (Wikipedia). Cardiolipin biosynthesis occurs mainly in the mitochondria, but there also exists an alternative synthesis route for CDP-diacylglycerol that takes place in the endoplasmic reticulum. This second route may supplement this pathway. All membrane-localized enzymes are coloured dark green in the image. First, dihydroxyacetone phosphate (or glycerone phosphate) from glycolysis is used by the cytosolic enzyme glycerol-3-phosphate dehydrogenase [NAD(+)] to synthesize sn-glycerol 3-phosphate. Second, the mitochondrial outer membrane enzyme glycerol-3-phosphate acyltransferase esterifies an acyl-group to the sn-1 position of sn-glycerol 3-phosphate to form 1-acyl-sn-glycerol 3-phosphate (lysophosphatidic acid or LPA). Third, the enzyme 1-acyl-sn-glycerol-3-phosphate acyltransferase converts LPA into phosphatidic acid (PA or 1,2-diacyl-sn-glycerol 3-phosphate) by esterifying an acyl-group to the sn-2 position of the glycerol backbone. PA is then transferred to the inner mitochondrial membrane to continue cardiolipin synthesis. Fourth, magnesium-dependent phosphatidate cytidylyltransferase catalyzes the conversion of PA into CDP-diacylglycerol. Fifth, CDP-diacylglycerol--glycerol-3-phosphate 3-phosphatidyltransferase synthesizes phosphatidylglycerophosphate (PGP). Sixth, phosphatidylglycerophosphatase and protein-tyrosine phosphatase dephosphorylates PGP to form phosphatidylglycerol (PG). Last, cardiolipin synthase catalyzes the synthesis of cardiolipin by transferring a phosphatidyl group from a second CDP-diacylglycerol to PG. It requires a divalent metal cation cofactor.

Steps:
1. NADH + Dihydroxyacetone phosphate + Hydrogen Ion => NAD + Glycerol 3-phosphate; catalysed by Glycerol-3-phosphate dehydrogenase [NAD(+)], cytoplasmic (Gpd1l)
2. Stearoyl-CoA + Glycerol 3-phosphate => Coenzyme A + LPA(18:0/0:0); catalysed by Glycerol-3-phosphate acyltransferase 2, mitochondrial (Gpat2)
3. Linoleoyl-CoA + LPA(18:0/0:0) => Coenzyme A + PA(18:0/18:2(9Z,12Z)); catalysed by 1-acylglycerol-3-phosphate O-acyltransferase 1
4. Transport: PA(18:0/18:2(9Z,12Z)) [Mitochondrial Outer Membrane] => PA(18:0/18:2(9Z,12Z)) [Mitochondrial Inner Membrane]
5. Cytidine triphosphate + PA(18:0/18:2(9Z,12Z)) => CDP-DG(18:0/18:2(9Z,12Z)) + Pyrophosphate; catalysed by Phosphatidate cytidylyltransferase (Cds2); EC 2.7.7.41
6. CDP-DG(18:0/18:2(9Z,12Z)) + Glycerol 3-phosphate => Cytidine monophosphate + PGP(18:0/18:2(9Z,12Z)); catalysed by CDP-diacylglycerol--glycerol-3-phosphate 3-phosphatidyltransferase (Pgs1); EC 2.7.8.5
7. Water + PGP(18:0/18:2(9Z,12Z)) => PG(18:0/18:2(9Z,12Z)) + Phosphate; catalysed by Phosphatidylglycerophosphatase and protein-tyrosine phosphatase 1 (Ptpmt1)
8. PG(18:0/18:2(9Z,12Z)) + CDP-DG(18:1(9Z)/18:2(9Z,12Z)) => Cytidine monophosphate + CL(18:0/18:2(9Z,12Z)/18:1(9Z)/18:2(9Z,12Z)); catalysed by Cardiolipin synthase (CMP-forming) (Crls1)

Linked pathways:
Glycolysis via Dihydroxyacetone phosphate

Proteins:
Phosphatidate cytidylyltransferase (Cds2, G3V8W2); Phosphatidylglycerophosphatase and protein-tyrosine phosphatase 1 (Ptpmt1, G3V7B6); CDP-diacylglycerol--glycerol-3-phosphate 3-phosphatidyltransferase (Pgs1, D4A5W8); Cardiolipin synthase (CMP-forming) (Crls1, Q5U2V5); Glycerol-3-phosphate dehydrogenase [NAD(+)] (Gpd1l, D3ZAP9); Glycerol-3-phosphate acyltransferase 2, mitochondrial (Gpat2, D3ZI76); 1-acylglycerol-3-phosphate O-acyltransferase 1

Metabolites:
CDP-DG(18:0/18:2(9Z,12Z)); CDP-DG(18:1(9Z)/18:2(9Z,12Z)); CL(18:0/18:2(9Z,12Z)/18:1(9Z)/18:2(9Z,12Z)); Coenzyme A; Cytidine monophosphate; Cytidine triphosphate; Dihydroxyacetone phosphate; Glycerol 3-phosphate; Hydrogen Ion; LPA(18:0/0:0); Linoleoyl-CoA; NAD; NADH; PA(18:0/18:2(9Z,12Z)); PG(18:0/18:2(9Z,12Z)); PGP(18:0/18:2(9Z,12Z)); Phosphate; Pyrophosphate; Stearoyl-CoA; Water